Urea cycle in Salmonella enterica subsp enterica serovar Agona str 58 E 08
Subsystem of AGORA2 Salmonella enterica subsp enterica serovar Agona str 58 E 08, a genome-scale metabolic model of Salmonella enterica subsp enterica serovar Agona str 58 E 08, version 2.01. It holds 8 reactions and 20 genes.

1. N-acetylglutamate synthase (ACGS), EC 2.3.1.1
   Acetyl-CoA + L-glutamate => N-acetyl-L-glutamate(2-) + CoA + H+  (cytosol)
   Genes: 1265677.3.235_1.peg
   MetaNetX MNXR30582

2. Acetylornithine deacetylase, reversible (ACODAr), EC 3.5.1.14, 3.5.1.16
   N(2)-acetyl-L-ornithine + H2O <=> Acetate + Ornithine  (cytosol)
   Genes: 1265677.3.3249_10.peg or 1265677.3.3730.peg or 1265677.3.454.peg
   MetaNetX MNXR30607

3. Glycine Amidinotransferase, Cytosolic (GLYAMDTRc), EC 2.1.4.1
   L-arginine + Glycine <=> guanidinoacetic acid + Ornithine  (cytosol)
   Genes: SA58_RS18400 or SA58_RS24835 or SA58_RS16235 or WP_000130175.1
   MetaNetX MNXR100312

4. ornithine carbamoyltransferase (OCBT), EC 2.1.3.3
   Carbamoyl phosphate + Ornithine <=> L-citrulline + H+ + phosphate  (cytosol)
   Genes: 1265677.3.1253_21.peg or 1265677.3.1259_21.peg
   MetaNetX MNXR51003

5. Ornithine Decarboxylase (ORNDC), EC 4.1.1.17
   H+ + Ornithine => CO2 + Putrescine  (cytosol)
   Genes: (SA58_RS09780 or WP_001292402.1 or WP_000839737.1 or SA58_RS07245) or (SA58_RS09285 or WP_000132306.1 or WP_000056587.1 or SA58_RS07730)
   Rhea 22967; KEGG R00670; MetaNetX MNXR102209

6. Spermidine Synthase (SPMS), EC 2.5.1.16
   S-Adenosylmethioninamine + Putrescine => 5-Methylthioadenosine + H+ + Spermidine  (cytosol)
   Genes: SA58_RS26760
   KEGG R01920; MetaNetX MNXR95860

7. N-acetyl-g-glutamyl-phosphate reductase (AGPR), EC 1.2.1.38
   2-acetamido-5-oxopentanoate + NADP+ + phosphate <=> N-acetyl-L-gamma-glutamyl phosphate(3-) + H+ + NADPH  (cytosol)
   Genes: 1265677.3.3993.peg
   MetaNetX MNXR571

8. L-Glutamate 5-Semialdehyde Dehydratase (Spontaneous) (G5SADs)
   L-Glutamate 5-semialdehyde => 1-Pyrroline-5-carboxylate + H2O + H+  (cytosol)
   Rhea 28237; KEGG R03314; MetaNetX MNXR99897

Genes: 1265677.3.235_1.peg, 1265677.3.3249_10.peg, 1265677.3.3730.peg, 1265677.3.454.peg, 1265677.3.3993.peg, SA58_RS18400, SA58_RS24835, SA58_RS16235, WP_000130175.1, 1265677.3.1253_21.peg, 1265677.3.1259_21.peg, SA58_RS09780, WP_001292402.1, WP_000839737.1, SA58_RS07245, SA58_RS09285, WP_000132306.1, WP_000056587.1, SA58_RS07730, SA58_RS26760